# DNA replication - Helicobacter pylori UM299
KEGG pathway hpym03030
Organism: Helicobacter pylori UM299 (Prokaryotes > Bacteria > Campylobacterota > Helicobacter)
The steps and any description are KEGG's general ones. This genome's genes are matched to them by orthology.
Class: Genetic Information Processing > Replication and repair

## Genes
K749_08775: DNA polymerase III subunit epsilon [K02342; EC 2.7.7.7]
K749_06650: DNA polymerase III subunit alpha [K02337; EC 2.7.7.7]
K749_02405: DNA polymerase III subunits gamma and tau [K02343; EC 2.7.7.7]
K749_07630: DNA polymerase III subunit delta' [K02341; EC 2.7.7.7]
K749_07545: DNA polymerase III subunit delta [K02340; EC 2.7.7.7]
K749_01210: DNA polymerase III subunit beta [K02338; EC 2.7.7.7]
K749_05635: DNA helicase [K02314; EC 5.6.2.3]
K749_08800: DNA primase [K02316; EC 2.7.7.101]
K749_07560: single-stranded DNA-binding protein [K03111]
K749_09340: ribonuclease H [K03469; EC 3.1.26.4]
rnhB (K749_07170): ribonuclease HII [K03470; EC 3.1.26.4]
K749_01785: NAD-dependent DNA ligase LigA [K01972; EC 6.5.1.2]
